Lactobacillus johnsonii strain LJ0 (Tjmoutinho/Lactobacillus): Thiamine metabolism
Organism: Lactobacillus johnsonii
6 reactions and 5 genes.
The model file names no subsystems; reactions are grouped by the subsystem or pathway that their identifiers have in BiGG, VMH, KEGG or MetaCyc, so a group may be only a fragment of its pathway.

1. ATP:thiamine diphosphotransferase, EC 2.7.6.2
   ATP + Thiamin ⇌ AMP + TPP + H+  (cytosol)
   Genes: 33959_._304_._peg_._936

2. ATP:thiamin-phosphate phosphotransferase, EC 2.7.4.16
   ATP + H+ + Thiamine phosphate ⇌ ADP + TPP  (cytosol)
   Genes: 33959_._304_._peg_._1336

3. Thiamin hydrolase, EC 3.5.99.2
   H2O + Thiamin → H+ + Toxopyrimidine + 4-Methyl-5--2-hydroxyethyl-thiazole  (cytosol)
   Genes: 33959_._304_._peg_._179

4. ATP:4-amino-5-hydroxymethyl-2-methylpyrimidine 5-phosphotransferase, EC 2.7.1.49
   ATP + Toxopyrimidine ⇌ ADP + H+ + 4-Amino-5-phosphomethyl-2-methylpyrimidine  (cytosol)
   Genes: 33959_._304_._peg_._1653

5. ATP:4-amino-2-methyl-5-phosphomethylpyrimidine phosphotransferase, EC 2.7.4.7
   ATP + H+ + 4-Amino-5-phosphomethyl-2-methylpyrimidine ⇌ ADP + 4-Amino-2-methyl-5-diphosphomethylpyrimidine  (cytosol)
   Genes: 33959_._304_._peg_._1653

6. 1-Deoxy-D-xylulose-5-phosphate pyruvate-lyase (carboxylating), EC 2.2.1.7
   Pyruvate + H+ + Glyceraldehyde3-phosphate → CO2 + 1-deoxy-D-xylulose5-phosphate  (cytosol)
   Genes: 33959_._304_._peg_._1760